One subsystem of EMBL GEMs Mycoplasma glycophilum ATCC 35277, a genome-scale metabolic model of Mycoplasma glycophilum ATCC 35277: 5 reactions and 4 genes.
The model file names no subsystems; reactions are grouped by the subsystem or pathway that their identifiers have in BiGG, VMH, KEGG or MetaCyc, so a group may be only a fragment of its pathway.

1. Glucose 6 phosphate isomerase, EC 5.3.1.9
   D-Glucose 6-phosphate ⇌ Beta D glucose 6 phosphate  (cytosol)
   Genes: WP_084262928.1

2. Ribose-5-phosphate isomerase, EC 5.3.1.6
   Alpha-D-Ribose 5-phosphate ⇌ D-Ribulose 5-phosphate  (cytosol)
   Genes: WP_027333367.1

3. Ribulose 5-phosphate 3-epimerase, EC 5.1.3.1
   D-Ribulose 5-phosphate ⇌ D-Xylulose 5-phosphate  (cytosol)
   Genes: WP_027333845.1

4. Phosphofructokinase (s7p), EC 2.7.1.11
   ATP + Sedoheptulose 7-phosphate → ADP + H+ + Sedoheptulose 1,7-bisphosphate  (cytosol)
   Genes: WP_027333631.1

5. Sedoheptulose-bisphosphatase, EC 3.1.3.37
   H2O + Sedoheptulose 1,7-bisphosphate → Phosphate + Sedoheptulose 7-phosphate  (cytosol)

Subsystem: Pentose phosphate pathway